A KEGG organism pathway
Organism: Afipia carboxidovorans OM5 (Goettingen) (Prokaryotes > Bacteria > Alphaproteobacteria > Afipia)
Projected from a reference pathway through KEGG orthologs, so not all of it need apply to this organism.

Reactions:
- D-Ornithine <=> 5-Amino-2-oxopentanoic acid. D-Ornithine + 2-Oxo acid <=> 5-Amino-2-oxopentanoic acid + D-Amino acid (R02459, EC 2.6.1.21). Catalysed by D-alanine transaminase: dat (OCA5_c19290).
- D-Arginine <=> 5-Guanidino-2-oxopentanoate. D-Arginine + 2-Oxo acid <=> 5-Guanidino-2-oxopentanoate + D-Amino acid (R02924, EC 2.6.1.21). Catalysed by D-alanine transaminase: dat.
- L-Alanine <=> D-Alanine (R00401, EC 5.1.1.1). Catalysed by alanine racemase: alr (OCA5_c16670).
- D-Alanine <=> Pyruvate. D-Alanine + 2-Oxoglutarate <=> Pyruvate + D-Glutamate (R01148, EC 2.6.1.21). Catalysed by D-alanine transaminase: dat.
- D-Alanine => D-Alanyl-D-alanine. ATP + 2 D-Alanine <=> ADP + Orthophosphate + D-Alanyl-D-alanine (R01150, EC 6.3.2.4). Catalysed by D-alanine-D-alanine ligase: ddl (OCA5_c27220).
- D-Alanine <=> Pyruvate. D-Amino acid + Pyruvate <=> 2-Oxo acid + D-Alanine (R01344, EC 2.6.1.21). Catalysed by D-alanine transaminase: dat.
- D-Glutamine => D-Glutamate. D-Glutamine + H2O <=> D-Glutamate + Ammonia (R01579, EC 3.5.1.2). Catalysed by phosphoribosylformylglycinamidine synthase subunit PurQ / glutaminase: purQ (OCA5_c25360).
- D-Glutamate => UDP-N-acetylmuramoyl-L-alanyl-D-glutamate. ATP + UDP-N-acetylmuramoyl-L-alanine + D-Glutamate <=> ADP + Orthophosphate + UDP-N-acetylmuramoyl-L-alanyl-D-glutamate (R02783, EC 6.3.2.9). Catalysed by UDP-N-acetylmuramoylalanine--D-glutamate ligase: murD (OCA5_c27280).
- N-Acetyl-D-glutamate <=> N-Acetyl-L-glutamate (R13097, EC 5.1.1.25). Catalysed by L-Ala-D/L-Glu epimerase / N-acetyl-D-glutamate racemase: OCA5_c12810, ycjG (OCA5_c26270).
- L-Glutamate <=> D-Glutamate (R00260, EC 5.1.1.3). Catalysed by glutamate racemase: murI (OCA5_c25280).
- D-Phenylalanine <=> Phenylpyruvate. D-Phenylalanine + 2-Oxoglutarate <=> Phenylpyruvate + D-Glutamate (R01582, EC 2.6.1.21). Catalysed by D-alanine transaminase: dat.
- D-Threonine <=> Acetaldehyde + Glycine. D-Threonine <=> Glycine + Acetaldehyde (R08195, EC 4.1.2.42). Catalysed by D-threonine aldolase: OCA5_c13700.
- LL-2,6-Diaminoheptanedioate <=> meso-2,6-Diaminoheptanedioate (R02735, EC 5.1.1.7). Catalysed by diaminopimelate epimerase: dapF (OCA5_c02550).
- meso-2,6-Diaminoheptanedioate => L-Lysine. meso-2,6-Diaminoheptanedioate <=> L-Lysine + CO2 (R00451, EC 4.1.1.20). Catalysed by diaminopimelate decarboxylase: lysA (OCA5_c31900).
- D-Lysine => 6-Amino-2-oxohexanoate. D-Lysine + 2-Oxo acid <=> 6-Amino-2-oxohexanoate + D-Amino acid (R02851, EC 2.6.1.21). Catalysed by D-alanine transaminase: dat.

Name of this pathway: D-Amino acid metabolism - Afipia carboxidovorans OM5 (Goettingen)
KEGG pathway ocg00470
Class: Metabolism > Metabolism of other amino acids
